Organism: Saccharomyces cerevisiae S288C
Source: YMDB

Proteins:
Probable 1-acyl-sn-glycerol-3-phosphate acyltransferase (SLC1, YDL052C, P33333); Glycerol-3-phosphate O-acyltransferase 1 (GPT1, YBL011W, P32784); Glycerol-3-phosphate O-acyltransferase 2 (GPT2, YKR067W, P36148); Lysophospholipid acyltransferase (ALE1, YOR175C, Q08548); CDP-diacylglycerol--glycerol-3-phosphate 3-phosphatidyltransferase (PGS1, YCL004W, P25578); Phosphatidate cytidylyltransferase (CDS1, YBR029C, P38221); Cardiolipin synthase (CRD1, YDL142C, Q07560); Lipase 5 (TGL5, YOR081C, Q12043); Lipase 4 (TGL4, YKR089C, P36165); Phosphatidylglycerophosphatase GEP4, mitochondrial (GEP4, YHR100C, P38812); Taz1p (N1NWI7); Cld1p (N1P9W4); Mitochondrial distribution and morphology protein 35 (MDM35, YKL053C-A, O60200); Mitochondrial distribution and morphology protein 10 (MDM10, YAL010C, P18409); Maintenance of mitochondrial morphology protein 1 (MMM1, YLL006W, P41800); Mitochondrial distribution and morphology protein 34 (MDM34, YGL219C, P53083); Phosphatidate cytidylyltransferase, mitochondrial (TAM41, YGR046W, P53230); Protein UPS1, mitochondrial (UPS1, YLR193C, Q05776); Lysophosphatidic acid:oleoyl-CoA acyltransferase 1 (LOA1, YPR139C, Q06508); Mitochondrial distribution and morphology protein 12 (MDM12, YOL009C, Q92328)

Metabolites:
Coenzyme A; Glycerol 3-phosphate; Pyrophosphate; LPA(16:0/0:0); Cytidine triphosphate; Palmityl-CoA; Dihydroxyacetone phosphate; Cytidine monophosphate; NADPH; NADP; hexadec-2-enoyl-CoA; palmitoyl-CoA; hydron; water; phosphate; PA(16:0/16:1(9Z)); CL(14:1(11Z)/16:1(9Z)/16:1(11Z)/20:0); 1-MLCL(0:0/16:0/16:0/16:0); 2-MLCL(16:0/16:0/16:0/0:0); CDP-DG(14:1(11Z)/16:1(9Z)); CDP-DG(16:1(11Z)/20:0); PA(14:1(11Z)/16:1(9Z)); PGP(14:1(11Z)/16:1(9Z)); PG(14:1(11Z)/16:1(9Z)); Glycerone phosphate

Reactions of these enzymes among the pathway's metabolites:
1. PA(14:1(11Z)/16:1(9Z)) + Hydrogen Ion + Cytidine triphosphate => Pyrophosphate + CDP-DG(14:1(11Z)/16:1(9Z)); enzyme: Phosphatidate cytidylyltransferase (CDS1), Phosphatidate cytidylyltransferase, mitochondrial (TAM41)
2. CDP-DG(14:1(11Z)/16:1(9Z)) + Glycerol 3-phosphate => PGP(14:1(11Z)/16:1(9Z)) + Hydrogen Ion + Cytidine monophosphate; enzyme: CDP-diacylglycerol--glycerol-3-phosphate 3-phosphatidyltransferase (PGS1)
3. PGP(14:1(11Z)/16:1(9Z)) + Water => Phosphate + PG(14:1(11Z)/16:1(9Z)); enzyme: Phosphatidylglycerophosphatase GEP4, mitochondrial (GEP4)
4. PG(14:1(11Z)/16:1(9Z)) + CDP-DG(16:1(11Z)/20:0) => Cytidine monophosphate + Hydrogen Ion + CL(14:1(11Z)/16:1(9Z)/16:1(11Z)/20:0); enzyme: Cardiolipin synthase (CRD1)
5. CL(14:1(11Z)/16:1(9Z)/16:1(11Z)/20:0) => 1-MLCL(0:0/16:0/16:0/16:0); enzyme: Cld1p (N1P9W4)
6. 2-MLCL(16:0/16:0/16:0/0:0) => CL(14:1(11Z)/16:1(9Z)/16:1(11Z)/20:0); enzyme: Taz1p (N1NWI7)

Pathway: Cardiolipin Biosynthesis CL(14:1(11Z)/16:1(9Z)/16:1(11Z)/20:0) (PW010156)